GintestinalisAssemblageBGS (maureencarey/paradigm): N-Glycan biosynthesis
Organism: an organism or community that the file does not name
10 reactions and 5 genes.
The model file names no subsystems; reactions are grouped by the subsystem or pathway that their identifiers have in BiGG, VMH, KEGG or MetaCyc, so a group may be only a fragment of its pathway.

1. Dolichyl-diphosphooligosaccharide-protein glycotransferase
   Asn X Ser FSLASH Thr l + PP-Dol(-a1)GlcNAc(4-b1)GlcNAc(4-b1)Man[(6-a1)Man[(6-a1)Man(2-a1)Man](3-a1)Man(2-a1)Man](3-a1)Man(2-a1)Man(2-a1)Man(3-a1)Glc(3-a1)Glc(2-a1)Glc → Asn(-b1)GlcNAc(4-b1)GlcNAc(4-b1)Man[(6-a1)Man[(6-a1)Man(2-a1)Man](3-a1)Man(2-a1)Man](3-a1)Man(2-a1)Man(2-a1)Man(3-a1)Glc(3-a1)Glc(2-a1)Glc + Dolichyl diphosphate + 3 H+  (cytosol)
   Genes: GL50581_675-t26_1-p1

2. Alpha-1,3-mannosyltransferase (doldpglcnacglcnacmanman)
   PP-Dol(-a1)GlcNAc(4-b1)GlcNAc(4-b1)Man + GDP-D-mannose → PP-Dol(-a1)GlcNAc(4-b1)GlcNAc(4-b1)Man(3-a1)Man + GDP + H+  (cytosol)
   Genes: GL50581_3929-t26_1-p1

3. Alpha-1,6-mannosyltransferase (doldpglcnacglcnacman(man)man)
   PP-Dol(-a1)GlcNAc(4-b1)GlcNAc(4-b1)Man(3-a1)Man + GDP-D-mannose → PP-Dol(-a1)GlcNAc(4-b1)GlcNAc(4-b1)Man[(6-a1)Man](3-a1)Man + GDP + H+  (cytosol)
   Genes: GL50581_3929-t26_1-p1

4. Alpha-1,2-mannosyltransferase (doldpglcnacglcnacman(man)manman)
   PP-Dol(-a1)GlcNAc(4-b1)GlcNAc(4-b1)Man[(6-a1)Man](3-a1)Man + GDP-D-mannose → PP-Dol(-a1)GlcNAc(4-b1)GlcNAc(4-b1)Man[(6-a1)Man](3-a1)Man(2-a1)Man + GDP + H+  (cytosol)
   Genes: GL50581_3929-t26_1-p1

5. Alpha-1,2-mannosyltransferase (doldpglcnacglcnacman(man)manmanman)
   PP-Dol(-a1)GlcNAc(4-b1)GlcNAc(4-b1)Man[(6-a1)Man](3-a1)Man(2-a1)Man + GDP-D-mannose → PP-Dol(-a1)GlcNAc(4-b1)GlcNAc(4-b1)Man[(6-a1)Man](3-a1)Man(2-a1)Man(2-a1)Man + GDP + H+  (cytosol)
   Genes: GL50581_3929-t26_1-p1

6. Alpha-1,2-mannosyltransferase (doldpglcnacglcnacman(man(manman)manman)manmanman)
   PP-Dol(-a1)GlcNAc(4-b1)GlcNAc(4-b1)Man[(6-a1)Man[(6-a1)Man](3-a1)Man(2-a1)Man](3-a1)Man(2-a1)Man(2-a1)Man + Dolichyl phosphate D mannose → PP-Dol(-a1)GlcNAc(4-b1)GlcNAc(4-b1)Man[(6-a1)Man[(6-a1)Man(2-a1)Man](3-a1)Man(2-a1)Man](3-a1)Man(2-a1)Man(2-a1)Man + Dolichol phosphate C15H27O4P + H+  (cytosol)
   Genes: GL50581_3929-t26_1-p1

7. UDP-GlcNAc:dolichyl-phosphate N-acetylglucosaminephosphotransferase
   Dolichol phosphate C15H27O4P + 2 H+ + UDP-N-acetyl-D-glucosamine → PP-Dol(-a1)GlcNAc + UMP  (cytosol)
   Genes: GL50581_267-t26_1-p1

8. UDP-GlcNAc:dolichyl-pyrophosphoryl-GlcNAc GlcNAc transferase
   PP-Dol(-a1)GlcNAc + UDP-N-acetyl-D-glucosamine → PP-Dol(-a1)GlcNAc(4-b1)GlcNAc + H+ + UDP  (cytosol)
   Genes: GL50581_3085-t26_1-p1

9. Dolichyl-phosphate beta-D-mannosyltransferase
   Dolichol phosphate C15H27O4P + GDP-D-mannose → Dolichyl phosphate D mannose + GDP  (cytosol)
   Genes: GL50581_2759-t26_1-p1

10. Alpha-1,2-mannosyltransferase (doldpglcnacglcnacman(manmanman)manmanman)
   PP-Dol(-a1)GlcNAc(4-b1)GlcNAc(4-b1)Man[(6-a1)Man(3-a1)Man](3-a1)Man(2-a1)Man(2-a1)Man + Dolichyl phosphate D mannose → PP-Dol(-a1)GlcNAc(4-b1)GlcNAc(4-b1)Man[(6-a1)Man(3-a1)Man(2-a1)Man](3-a1)Man(2-a1)Man(2-a1)Man + Dolichol phosphate C15H27O4P + H+  (cytosol)
   Genes: GL50581_3929-t26_1-p1

Genes: GL50581_3929-t26_1-p1, GL50581_267-t26_1-p1, GL50581_3085-t26_1-p1, GL50581_675-t26_1-p1, GL50581_2759-t26_1-p1